Nitrotoluene degradation in Rhodospirillum photometricum DSM 122
Subsystem of Path2Models BMID000000140490, a genome-scale metabolic model of Rhodospirillum photometricum DSM 122. It holds 4 reactions and 3 genes.
The model assigns no subsystems; reactions are grouped by the KEGG pathway of their KEGG reaction, so a group may be only a fragment of its pathway. Arrows are two-way because the pipeline did not curate directions.

1. R08034, EC 1.12.7.2, 1.12.99.6, 1.2.7.1, 1.2.7.4, 1.2.99.2, 2.1.1.245
   2,4-Diamino-6-nitrotoluene <-> 2,4-Diamino-6-hydroxylaminotoluene  (intracellular)
   Genes: RSPPHO_00276 or RSPPHO_00277

2. R08042, EC 1.-.-.-
   H2O + 2-hydroxylamino-4,6-dinitrotoluene + 2 NAD(+) <-> 2 H(+) + 2 NADH(2-) + 2,4,6-trinitrotoluene  (intracellular)
   Genes: RSPPHO_02222

3. R08017, EC 1.-.-.-
   2 H(+) + 2 NADH(2-) + 2,4,6-trinitrotoluene <-> 4-hydroxylamino-2,6-dinitrotoluene + H2O + 2 NAD(+)  (intracellular)
   Genes: RSPPHO_02222

4. R08014, EC 1.-.-.-, 1.7.1.-
   2 H(+) + 2,4,6-trinitrotoluene + 2 NADPH <-> 4-hydroxylamino-2,6-dinitrotoluene + H2O + 2 NADP(+)  (intracellular)
   Genes: RSPPHO_02222

Genes: RSPPHO_00276, RSPPHO_00277, RSPPHO_02222